One subsystem of EMBL GEMs Olsenella profusa F0195, a genome-scale metabolic model of Olsenella profusa F0195: 45 reactions and 1 gene.
The model file names no subsystems; reactions are grouped by the subsystem or pathway that their identifiers have in BiGG, VMH, KEGG or MetaCyc, so a group may be only a fragment of its pathway.

1. 23cAMP transport via diffusion (extracellular to periplasm)
   2',3'-Cyclic AMP [extracellular space] ⇌ 2',3'-Cyclic AMP [periplasm]

2. 23cCMP transport via diffusion (extracellular to periplasm)
   2',3'-Cyclic CMP [extracellular space] ⇌ 2',3'-Cyclic CMP [periplasm]

3. 23cGMP transport via diffusion (extracellular to periplasm)
   2',3'-Cyclic GMP [extracellular space] ⇌ 2',3'-Cyclic GMP [periplasm]

4. 23cUMP transport via diffusion (extracellular to periplasm)
   2',3'-Cyclic UMP [extracellular space] ⇌ 2',3'-Cyclic UMP [periplasm]

5. 2,3-diaminopropionate transport via diffusion
   2,3-diaminopropionate [extracellular space] ⇌ 2,3-diaminopropionate [periplasm]

6. LalaDgluMdapDala (pentapeptide) transport via diffusion (extracellular to periplasm)
   L-alanine-D-glutamate-meso-2,6-diaminoheptanedioate-D-alanine [extracellular space] ⇌ L-alanine-D-glutamate-meso-2,6-diaminoheptanedioate-D-alanine [periplasm]

7. 5-Dehydro-D-gluconate transport via diffusion (extracellular to periplasm)
   5-Dehydro-D-gluconate [extracellular space] ⇌ 5-Dehydro-D-gluconate [periplasm]

8. Adenine transport via diffusion (extracellular to periplasm)
   Adenine [extracellular space] ⇌ Adenine [periplasm]

9. L-alanine transport via diffusion (extracellular to periplasm)
   L-Alanine [extracellular space] ⇌ L-Alanine [periplasm]

10. GlcNAc-anhMurNAc transport via diffusion (extracellular to periplasm)
   N-Acetyl-D-glucosamine(anhydrous)N-Acetylmuramic acid [extracellular space] ⇌ N-Acetyl-D-glucosamine(anhydrous)N-Acetylmuramic acid [periplasm]

11. L-ascorbate transport via diffusion (extracellular to periplasm)
   L-Ascorbate [extracellular space] ⇌ L-Ascorbate [periplasm]

12. L-aspartate transport via diffusion (extracellular to periplasm)
   L-Aspartate [extracellular space] ⇌ L-Aspartate [periplasm]

13. Calcium (Ca+2) transport via diffusion (extracellular to periplasm), EC 3.6.3.8
   Calcium [extracellular space] ⇌ Calcium [periplasm]

14. Cadmium (Cd+2) transport via diffusion (extracellular to periplasm)
   Cadmium [extracellular space] ⇌ Cadmium [periplasm]

15. Cellobiose transport transport via diffusion extracellular to periplasm
   Cellobiose [extracellular space] ⇌ Cellobiose [periplasm]
   Genes: WP_021726470.1

16. Cellobiose transport via permease
   Cellobiose [periplasm] → Cellobiose [cytosol]

17. Chloride (Cl-1) transport via diffusion (extracellular to periplasm)
   Chloride [extracellular space] ⇌ Chloride [periplasm]

18. Copper (Cu+2) transport via diffusion (extracellular to periplasm)
   Cu2+ [extracellular space] ⇌ Cu2+ [periplasm]

19. Cytidine transport via diffusion (extracellular to periplasm)
   Cytidine [extracellular space] ⇌ Cytidine [periplasm]

20. D-Alanine transport via diffusion (extracellular to periplasm)
   D-Alanine [extracellular space] ⇌ D-Alanine [periplasm]

21. D-arabinose transport via diffusion (extracellular to periplasm)
   D Arabinose [extracellular space] ⇌ D Arabinose [periplasm]
   Genes: WP_021726470.1

22. Formaldehyde transport via diffusion (extracellular to periplasm)
   Formaldehyde [extracellular space] ⇌ Formaldehyde [periplasm]

23. Fructoselysine transporter via diffusion (extracellular)
   Fructoselysine [extracellular space] ⇌ Fructoselysine [periplasm]

24. Fumarate transport via diffusion (extracellular to periplasm)
   Fumarate [extracellular space] ⇌ Fumarate [periplasm]

25. Glycerophoglycerol transport via diffusion (extracellular to periplasm)
   Glycerophosphoglycerol [extracellular space] ⇌ Glycerophosphoglycerol [periplasm]

26. Glucose transport via diffusion (extracellular to periplasm)
   D-Glucose [extracellular space] ⇌ D-Glucose [periplasm]

27. L-glutamate transport via diffusion (extracellular to periplasm)
   L-Glutamate [extracellular space] ⇌ L-Glutamate [periplasm]

28. Glycerol-3-phosphate transport via diffusion (extracellular to periplasm)
   Glycerol 3-phosphate [extracellular space] ⇌ Glycerol 3-phosphate [periplasm]

29. Glycine transport via diffusion (extracellular to periplasm)
   Glycine [extracellular space] ⇌ Glycine [periplasm]

30. Guanosine transport via diffusion (extracellular to periplasm)
   Guanosine [extracellular space] ⇌ Guanosine [periplasm]

31. H2O transport via diffusion (extracellular to periplasm)
   H2O [extracellular space] ⇌ H2O [periplasm]
   Genes: none (spontaneous)

32. Potassium transport via diffusion (extracellular to periplasm)
   Potassium [extracellular space] ⇌ Potassium [periplasm]

33. D-Malate transport via diffusion (extracellular to periplasm)
   D-Malate [extracellular space] ⇌ D-Malate [periplasm]

34. Melibiose transport via diffusion (extracellular to periplasm)
   Melibiose [extracellular space] ⇌ Melibiose [periplasm]

35. Methanol transport via diffusion (extracellular to periplasm)
   Methanol [extracellular space] ⇌ Methanol [periplasm]

36. Magnesium (Mg+2) transport via diffusion (extracellular to periplasm)
   Magnesium [extracellular space] ⇌ Magnesium [periplasm]

37. Manganese (Mn+2) transport via diffusion (extracellular to periplasm)
   Mn2+ [extracellular space] ⇌ Mn2+ [periplasm]

38. Ammonia transport via diffusion (extracellular to periplasm)
   Ammonium [extracellular space] ⇌ Ammonium [periplasm]
   Genes: none (spontaneous)

39. Pyridoxamine transport via diffusion (extracellular)
   Pyridoxamine [extracellular space] ⇌ Pyridoxamine [periplasm]

40. Pyruvate transport via diffusion (extracellular to periplasm)
   Pyruvate [extracellular space] ⇌ Pyruvate [periplasm]

41. Raffinose transport transport via diffusion extracellular to periplasm
   Raffinose [extracellular space] ⇌ Raffinose [periplasm]
   Genes: WP_021726470.1

42. Ribose transport via diffusion (extracellular to periplasm)
   D-Ribose [extracellular space] ⇌ D-Ribose [periplasm]

43. Sucrose transport transport via diffusion (extracellular to periplasm)
   Sucrose [extracellular space] ⇌ Sucrose [periplasm]

44. Tartrate transport via diffusion (extracellular to periplasm)
   L-tartrate [extracellular space] ⇌ L-tartrate [periplasm]

45. Zinc (Zn+2) transport via diffusion (extracellular to periplasm)
   Zinc [extracellular space] ⇌ Zinc [periplasm]

Subsystem: Transport, Outer Membrane Porin